Organism: Homo sapiens
Category: Metabolic

Summary
A triglyceride (TG, triacylglycerol, TAG, or triacylglyceride) is an ester derived from glycerol and three fatty acids. Triglycerides are the main constituents of body fat in humans and other animals, as well as vegetable fat. They are also present in the blood to enable the bidirectional transference of adipose fat and blood glucose from the liver, and are a major component of human skin oils. (Wikipedia) De novo biosynthesis of triglycerides is also known as the phosphatidic acid pathway, and it is mainly associated with the liver and adipose tissue. All membrane-localized enzymes are coloured dark green in the image. First, dihydroxyacetone phosphate (or glycerone phosphate) from glycolysis is used by the cytosolic enzyme glycerol-3-phosphate dehydrogenase [NAD(+)] to synthesize sn-glycerol 3-phosphate. Second, the mitochondrial outer membrane enzyme glycerol-3-phosphate acyltransferase esterifies an acyl-group to the sn-1 position of sn-glycerol 3-phosphate to form 1-acyl-sn-glycerol 3-phosphate (lysophosphatidic acid or LPA). The next three steps are localized to the endoplasmic reticulum membrane. The enzyme 1-acyl-sn-glycerol-3-phosphate acyltransferase converts LPA into phosphatidic acid (1,2-diacyl-sn-glycerol 3-phosphate) by esterifying an acyl-group to the sn-2 position of the glycerol backbone. Next, magnesium-dependent phosphatidate phosphatase catalyzes the conversion of phosphatidic acid into diacylglycerol. Last, the enzyme diacylglycerol O-acyltransferase synthesizes triacylglycerol from diacylglycerol and a fatty acyl-CoA.

Reactions
1. NADH + Dihydroxyacetone phosphate + Hydrogen Ion => NAD + Glycerol 3-phosphate; enzyme: Glycerol-3-phosphate dehydrogenase [NAD(+)], cytoplasmic (GPD1)
2. Myristoleoyl-CoA + Glycerol 3-phosphate => Coenzyme A + LPA(14:1(9Z)/0:0); enzyme: Glycerol-3-phosphate acyltransferase 1, mitochondrial (GPAM)
3. Gondoyl-CoA + LPA(14:1(9Z)/0:0) => Coenzyme A + PA(14:1(9Z)/20:1(11Z)); enzyme: 1-acyl-sn-glycerol-3-phosphate acyltransferase alpha (AGPAT1)
4. Water + PA(14:1(9Z)/20:1(11Z)) => DG(14:1(9Z)/20:1(11Z)/0:0) + Phosphate; enzyme: Phosphatidate phosphatase LPIN1 (LPIN1)
5. DG(14:1(9Z)/20:1(11Z)/0:0) + Docosadienoyl-CoA => Coenzyme A + TG(14:1(9Z)/20:1(11Z)/22:2(13Z,16Z)); enzyme: Diacylglycerol O-acyltransferase 1 (DGAT1)

Linked pathways
Glycolysis via Dihydroxyacetone phosphate

Proteins
Glycerol-3-phosphate acyltransferase 1, mitochondrial (GPAM, Q9HCL2); Glycerol-3-phosphate dehydrogenase [NAD(+)], cytoplasmic (GPD1, P21695); 1-acyl-sn-glycerol-3-phosphate acyltransferase alpha (AGPAT1, Q99943); Diacylglycerol O-acyltransferase 1 (DGAT1, O75907); Phosphatidate phosphatase LPIN1 (LPIN1, Q14693)

Metabolites
Coenzyme A; DG(14:1(9Z)/20:1(11Z)/0:0); Dihydroxyacetone phosphate; Docosadienoyl-CoA; Glycerol 3-phosphate; Gondoyl-CoA; Hydrogen Ion; LPA(14:1(9Z)/0:0); Myristoleoyl-CoA; NAD; NADH; PA(14:1(9Z)/20:1(11Z)); Phosphate; TG(14:1(9Z)/20:1(11Z)/22:2(13Z,16Z)); Water

References
PMID 18238778, PMID 21873652, PMID 16214399, PMID 8944226, PMID 24549054, PMID 7772607, PMID 14702039, PMID 17974005

Pathway: De Novo Triacylglycerol Biosynthesis TG(14:1(9Z)/20:1(11Z)/22:2(13Z,16Z)) (SMP0020870, PW021745)